AGORA 1.03 Streptococcus gallolyticus subsp. gallolyticus ATCC 43143: Folate metabolism
Organism: Streptococcus gallolyticus subsp. gallolyticus ATCC 43143
28 reactions and 21 genes.

- chorismate + L-glutamine => 4-amino-4-deoxychorismate + L-glutamate(1-) in the cytosol. 4-amino-4-deoxychorismate synthase (EC 2.6.1.85), encoded by 981539.3.peg.1233 or 981539.3.peg.549.
- 4-amino-4-deoxychorismate => 4-Aminobenzoate + H+ + pyruvate in the cytosol. 4-aminobenzoate synthase (EC 4.1.3.38), encoded by 981539.3.peg.1233 or 981539.3.peg.549.
- 2-Amino-4-hydroxy-6-hydroxymethyl-7,8-dihydropteridine + 4-Aminobenzoate => Dihydropteroate + H2O in the cytosol. dihydropteroate synthase, encoded by g.3836.peg.888.
- ATP + Dihydropteroate + L-glutamate(1-) => ADP + 7,8-Dihydrofolate + H+ + phosphate in the cytosol. dihydrofolate synthase (EC 6.3.2.12, 6.3.2.17), encoded by 981539.3.peg.1228 or 981539.3.peg.1345.
- 7,8-Dihydrofolate + NADP+ <=> Folate + NADPH in the cytosol. dihydrofolate reductase, encoded by g.3836.peg.685.
- 7,8-Dihydrofolate + H+ + NADPH <=> NADP+ + 5,6,7,8-Tetrahydrofolate in the cytosol. Dihydrofolate Reductase (EC 1.5.1.3), encoded by 981539.3.peg.1252.
- ATP + 4 L-glutamate(1-) + 5,6,7,8-Tetrahydrofolate => pentaglutamyl folate (THF) + ADP + 3 H2O + H+ + phosphate in the cytosol. Folylpolyglutamate Synthetase, encoded by 981539.3.peg.1228 or 981539.3.peg.1345.
- ATP + L-glutamate(1-) + 5,6,7,8-Tetrahydrofolate => ADP + H+ + phosphate + Tetrahydrofolyl-[Glu](2) in the cytosol. TetrahydrofolateL-glutamate gamma-ligase (ADP-forming) (EC 6.3.2.17), encoded by (g.3836.peg.729 or g.3836.peg.720) and (g.3836.peg.729 or g.3836.peg.720).
- ATP + Formate + 5,6,7,8-Tetrahydrofolate => 10-Formyltetrahydrofolate + ADP + phosphate in the cytosol. Formate-Tetrahydrofolate Ligase, encoded by g.3836.peg.397.
- 10-Formyltetrahydrofolate + ATP + 4 L-glutamate(1-) => 10-formyltetrahydrofolate-[Glu](5) + ADP + 3 H2O + H+ + phosphate in the cytosol. Folylpolyglutamate Synthetase (10Fthf), encoded by (g.3836.peg.720 or g.3836.peg.729) and (g.3836.peg.729 or g.3836.peg.720).
- H2O + 5,10-Methenyltetrahydrofolate <=> 10-Formyltetrahydrofolate + H+ in the cytosol. Methenyltetrahydrofolate Cyclohydrolase (EC 1.5.1.15, 3.5.4.9), encoded by g.3836.peg.397 or (g.3836.peg.1191 and g.3836.peg.1191).
- 5-Formiminotetrahydrofolate + L-glutamate(1-) <=> N-Formimidoyl-L-glutamate + H+ + 5,6,7,8-Tetrahydrofolate in the cytosol. Glutamate formiminotransferase (EC 2.1.2.5) @ Glutamate formyltransferase, encoded by g.3836.peg.1753.
- Glycine + NAD+ + 5,6,7,8-Tetrahydrofolate => CO2 + 5,10-Methylenetetrahydrofolate + NADH + Ammonium in the cytosol. Glycine Cleavage System (EC 1.4.4.2, 1.8.1.4, 2.1.2.10), encoded by g.3836.peg.1476.
- 5-Methyltetrahydrofolate + NADP+ <=> 2 H+ + 5,10-Methylenetetrahydrofolate + NADPH in the cytosol. methylenetetrahydrofolate reductase NADPH2, encoded by g.3836.peg.760.
- 5,10-Methylenetetrahydrofolate + NADP+ <=> 5,10-Methenyltetrahydrofolate + NADPH in the cytosol. Methylenetetrahydrofolate Dehydrogenase (NADP) (EC 1.5.1.5), encoded by g.3836.peg.1191 and g.3836.peg.1191.
- 5-formyltetrahydrofolate(2-) + H+ <=> H2O + 5,10-Methenyltetrahydrofolate in the cytosol. aminomethyltransferase, encoded by g.3836.peg.1476.
- 5-Methyltetrahydrofolate + NAD+ <=> 2 H+ + 5,10-Methylenetetrahydrofolate + NADH in the cytosol. 5-Methyltetrahydrofolate:NAD+ Oxidoreductase / Ec:1.5.1.20, encoded by g.3836.peg.760.
- 4-Aminobenzoate + 6-hydroxymethyl-dihydropterin pyrophosphate => Dihydropteroate + Diphosphate in the cytosol. dihydropteroate synthase (EC 2.5.1.15), encoded by 981539.3.peg.1226.
- 2-Amino-4-hydroxy-6-hydroxymethyl-7,8-dihydropteridine diphosphate + 4-Aminobenzoate => Dihydropteroate + Diphosphate in the cytosol. dihydropteroate synthase (EC 2.5.1.15), encoded by g.3836.peg.888.
- Dihydroneopterin => 2-Amino-4-hydroxy-6-hydroxymethyl-7,8-dihydropteridine + glycolaldehyde in the cytosol. dihydroneopterin aldolase, encoded by g.3836.peg.523.
- 2-Amino-4-hydroxy-6-hydroxymethyl-7,8-dihydropteridine + ATP => 2-Amino-4-hydroxy-6-hydroxymethyl-7,8-dihydropteridine diphosphate + AMP + H+ in the cytosol. 2-amino-4-hydroxy-6-hydroxymethyldihydropteridine diphosphokinase, encoded by g.3836.peg.120.
- Dihydroneopterin => 6-hydroxymethyl dihydropterin + glycolaldehyde in the cytosol. dihydroneopterin aldolase, encoded by 981539.3.peg.1225.
- 6-hydroxymethyl dihydropterin + ATP => 6-hydroxymethyl-dihydropterin pyrophosphate + AMP + H+ in the cytosol. 6-hydroxymethyl-dihydropterin pyrophosphokinase (EC 2.7.6.3), encoded by 981539.3.peg.1224.
- 5-formyltetrahydrofolate(2-) + ATP => ADP + 5,10-Methenyltetrahydrofolate + phosphate in the cytosol. 5-Formethyltetrahydrofolate Cyclo-Ligase (EC 6.3.3.2), encoded by g.3836.peg.1395.
- GTP + H2O => Formamidopyrimidine nucleoside triphosphate in the cytosol. GTP 7, 8-8, 9-Dihydrolase (EC 3.5.4.16), encoded by g.3836.peg.272.
- Formamidopyrimidine nucleoside triphosphate + H2O => 2,5-Diaminopyrimidine nucleoside triphosphate + Formate + H+ in the cytosol. Formamidopyrimidine Nucleoside Triphosphate 7, 8-8, 9-Dihydrolase (EC 3.5.4.16), encoded by g.3836.peg.272.
- 2,5-Diaminopyrimidine nucleoside triphosphate => 2,5-Diamino-6-(5-triphosphoryl-3,4-trihydroxy-2-oxopentyl)- amino-4-oxopyrimidine in the cytosol. GTP 7, 8-8, 9-Dihydrolase (EC 3.5.4.16), encoded by g.3836.peg.272.
- 7,8-dihydroneopterin 3-triphosphate(4-) + H2O => 2,5-Diamino-6-(5-triphosphoryl-3,4-trihydroxy-2-oxopentyl)- amino-4-oxopyrimidine in the cytosol. 2-Amino-4-Hydroxy-6- (Erythro-1, 2, 3-Trihydroxypropyl) Dihydropteridine Triphosphate 7, 8-8, 9-Dihydrolase (EC 3.5.4.16), encoded by g.3836.peg.272.

Genes: 981539.3.peg.1233, 981539.3.peg.549, g.3836.peg.685, 981539.3.peg.1252, 981539.3.peg.1228, 981539.3.peg.1345, g.3836.peg.523, 981539.3.peg.1225, g.3836.peg.888, 981539.3.peg.1226, g.3836.peg.1476, g.3836.peg.720, g.3836.peg.729, g.3836.peg.1395, g.3836.peg.397, g.3836.peg.1753, g.3836.peg.120, 981539.3.peg.1224, g.3836.peg.760, g.3836.peg.1191, g.3836.peg.272